1496.5984.PATRIC.KEGGprot.bhi (csbl/cdifficile_diet_interactions), a genome-scale metabolic model of an organism or community that the file does not name: subsystems with one or two reactions
The model file names no subsystems; reactions are grouped by the subsystem or pathway that their identifiers have in BiGG, VMH, KEGG or MetaCyc, so a group may be only a fragment of its pathway.
Gene identifiers with a prefix, such as cdf:CD630_28550, appear to be sequence matches in KEGG and can belong to other species.

Inositol phosphate metabolism
- NADP + scyllo-Inositol ⇌ NADPH + 2-Inosose + H+ in the cytosol. scyllo-inositol:NADP+ oxidoreductase (EC 1.1.1.-, 1.1.1.371), encoded by cdf:CD630_28550.
- (+)-chiro-inositol + NAD ⇌ (2R,3R,4S,5S,6R)-2,3,4,5,6-pentahydroxycyclohexanone + NADH + H+ in the cytosol. D-Chiro-Inositol:Nad+ Oxidoreductase (EC 1.1.1.18, 1.1.1.369), encoded by phy:AJ81_08215 or str:Sterm_4008.

S-methyl-5'-thioadenosine degradation III
- 5-Methylthioadenosine + H2O + H+ ⇌ 5'-Deoxy-5'-methylthioinosine + NH3 in the cytosol. S-Methyl-5'-Thioadenosine Amidohydrolase (EC 3.5.4.31), encoded by abao:BEQ56_08585 or cdc:CD196_2546 or barc:AOA65_0527 or cdf:CD630_20820 or cdf:CD630_20890.

molybdenum cofactor biosynthesis
- Molybdopterin + ATP ⇌ 5'-O-{[({[(5aR,8R,9aR)-2-amino-4-oxo-6-sulfanyl-7-sulfido-3,5,5a,8,9a,10-hexahydro-4H-pyrano[3,2-g]pteridin-8-yl]methoxy}phosphinato)oxy]phosphinato}adenosine + PPi in the cytosol. ATP:molybdopterin adenylyltransferase (EC 2.7.7.75), encoded by psub:Pelsub_P1356 or pdc:CDIF630_01900.
- Molybdate + 5'-O-{[({[(5aR,8R,9aR)-2-amino-4-oxo-6-sulfanyl-7-sulfido-3,5,5a,8,9a,10-hexahydro-4H-pyrano[3,2-g]pteridin-8-yl]methoxy}phosphinato)oxy]phosphinato}adenosine + H+ ⇌ Mo-molybdopterin + H2O + AMP in the cytosol. Adenylyl-Molybdopterin:Molybdate Molybdate Transferase (Amp-Forming) (EC 2.10.1.1), encoded by aai:AARI_04680 or dde:Dde_3228 or jaz:YQ44_04480 or lxl:KDY119_02433 or vsh:BSZ05_14525 or iva:Isova_2221 or cdf:CD630_10810.

Biosynthesis of vancomycin group antibiotics
- (S)-4-Hydroxymandelate + FMN ⇌ 4-Hydroxybenzoylformate + FMNH2 in the cytosol. rxn04482, encoded by pdc:CDIF630_02628 or pdc:CDIF630_01416.

dTDP-3-acetamido-alpha-D-fucose biosynthesis
- dTDP-3-amino-3,6-dideoxy-alpha-D-galactopyranose + 2-Oxoglutarate ⇌ TDP-3-keto-6-deoxy--alphaD-galactose + L-Glutamate in the cytosol. Dtdp-3-Amino-3,6-Dideoxy-Alpha-D-Galactopyranose:2-Oxoglutarate Aminotransferase (EC 2.6.1.90), encoded by ag:AAS55722.
- dTDP-4-oxo-6-deoxy-D-glucose ⇌ TDP-3-keto-6-deoxy--alphaD-galactose in the cytosol. Dtdp-4-Dehydro-6-Deoxy-Alpha-D-Glucopyranose:Dtdp-3-Dehydro-6-Deoxy-Alpha-D-Galactopyranose Isomerase (EC 5.3.2.3), encoded by ag:AAS55720.

Sphingolipid metabolism
- Sulfatide + H2O ⇌ Cerebroside + Sulfate + H+ in the cytosol. Sulfatide sulfohydrolase (EC 3.1.6.1, 3.1.6.8), encoded by vir:X953_15095.
- 5-acetamido-3,5-dideoxy-D-glycero-beta-D-galacto-non-2-ulopyranosonate + Cerebroside ⇌ GM4 + H2O in the cytosol. Acylneuraminyl hydrolase (EC 3.2.1.18), encoded by tpyo:X956_00875.

Steroid hormone biosynthesis
- Estrone 3-sulfate + H2O → Estrone + Sulfate + H+ in the cytosol. Estrone 3-sulfate sulfohydrolase (EC 3.1.6.1, 3.1.6.2), encoded by vir:X953_15095.

superpathway of (Kdo)2-lipid A biosynthesis
- D-Ribulose5-phosphate ⇌ D-Arabinose5-phosphate in the cytosol. D-Arabinose-5-Phosphate Aldose-Ketose-Isomerase (EC 5.3.1.13), encoded by ncb:C0V82_16690 or pdc:CDIF630_03312 or pdc:CDIF630_03951.

Fatty acid elongation
- Acetyl-CoA + Butyryl-CoA ⇌ 3-Oxohexanoyl-CoA + CoA in the cytosol. Acetyl-Coa C-Acyltransferase, Putative / 3-Ketoacyl-Coa Thiolase, Putative (EC 2.3.1.16, 2.3.1.9), encoded by cdf:CD630_10590 or cdf:CD630_26760 or cdf:CD630_29700.
- H2O + Palmitoyl-CoA → CoA + H+ + Palmitate in the cytosol. Palmitoyl-Coa Deacylase (EC 3.1.2.2, 3.1.2.22), encoded by rst:ATY39_10555 or hhy:Halhy_3688.

Butirosin and neomycin biosynthesis
- NADPH + FMN + H+ ⇌ NADP + FMNH2 in the cytosol. FMN reductase (EC 1.5.1.-, 1.5.1.29, 1.5.1.38), encoded by shv:AAT16_09605 or bmur:ABE28_013650 or bay:RBAM_004110.
- NAD + FMNH2 ⇌ NADH + FMN + H+ in the cytosol. FMNH2:NAD+ oxidoreductase (EC 1.5.1.-, 1.5.1.29, 1.5.1.39), encoded by bay:RBAM_004110.

trehalose degradation I (low osmolarity)
- H2O + Trehalose 6-phosphate ⇌ beta-D-Glucose + beta-D-Glucose 6-phosphate in the cytosol. R06113 (EC 3.2.1.122, 3.2.1.93), encoded by cdf:CD630_30910 or cdf:CD630_25090 or cdf:CD630_08640 or elp:P12B_c3817 or cdf:CD630_30600.

Naphthalene degradation
- (2-Naphthyl)methanol + NAD ⇌ 2-Naphthaldehyde + NADH + H+ in the cytosol. Alcohol:Nad+ Oxidoreductase (EC 1.1.1.1), encoded by pdc:CDIF630_03291 or phy:AJ81_06075 or pdc:CDIF630_03250 or cdf:CD630_03340 or toc:Toce_0214.
- 1-Naphthalenemethanol + NAD ⇌ 1-Naphthaldehyde + NADH + H+ in the cytosol. 1-Hydroxymethylnaphthalene:Nad+ Oxidoreductase (EC 1.1.1.1), encoded by pdc:CDIF630_03291 or phy:AJ81_06075 or pdc:CDIF630_03250 or cdf:CD630_03340 or toc:Toce_0214.

glycerol degradation V
- Glycerone + Phosphoenolpyruvate → Glycerone-phosphate + Pyruvate in the cytosol. Phosphoenolpyruvate:glycerone phosphotransferase (EC 2.7.1.121), encoded by aua:M673_19535 or alf:CFBP5473_16445 or mant:BHD05_11420.

Biosynthesis of ansamycins
- ribose-5-phosphate + Aminofructose 6-phosphate ⇌ Iminoerythrose 4-phosphate + Sedoheptulose7-phosphate in the cytosol. 1-deoxy-1-imino-D-erythrose 4-phosphate synthase (EC 2.2.1.1), encoded by cdf:CD630_34590 or cdf:CD630_23210 or rfa:A3L23_04943 or apv:Apar_0129 or cdf:CD630_34600 or cdf:CD630_23220.

Carbon fixation in photosynthetic organisms
- D-fructose-6-phosphate + Glyceraldehyde3-phosphate ⇌ D-Xylulose5-phosphate + D-Erythrose4-phosphate in the cytosol. Transketolase, Putative (EC 2.2.1.1), encoded by cdf:CD630_34590 or cdf:CD630_23210 or rfa:A3L23_04943 or apv:Apar_0129 or cdf:CD630_34600 or cdf:CD630_23220.
- Glycerone-phosphate + D-Erythrose4-phosphate ⇌ Sedoheptulose 1,7-bisphosphate in the cytosol. Sedoheptulose 1,7-Bisphosphate D-Glyceraldehyde-3-Phosphate-Lyase (EC 4.1.2.-, 4.1.2.13), encoded by cdc:CD196_2932 or cdc:CD196_0388.

pyruvate fermentation to acetate and lactate I
- NAD + CoA + Pyruvate ⇌ NADH + CO2 + Acetyl-CoA in the cytosol. Pyruvate Dehydrogenase (EC 1.2.1.-, 1.2.1.M10, 1.2.4.1), encoded by cdf:CD630_07230 or lhf:JCM16775_0837 or cdf:CD630_00390 or lgo:JCM16774_1759 or cdf:CD630_00380.

superpathway of cytosolic glycolysis (plants), pyruvate dehydrogenase and TCA cycle
- NAD + CoA + 2-Oxoglutarate ⇌ NADH + CO2 + Succinyl-CoA in the cytosol. 2-Oxoglutarate dehydrogenase complex (EC 1.2.1.M9, 1.2.4.2, 1.8.1.4), encoded by cdf:CD630_07230 or cdf:CD630_00390.

Aminoacyl-tRNA biosynthesis
- Glu-tRNA(Gln) + H2O + ATP + L-Glutamine ⇌ Gln-tRNA(Gln) + ADP + Phosphate + L-Glutamate + H+ in the cytosol. Glu-Trna(Gln):L-Glutamine Amido-Ligase(Adp-Forming) (EC 6.3.5.7), encoded by meth:MBMB1_0186.

N-Glycan biosynthesis
- Dolichyl phosphate + H+ + GDP-mannose ⇌ Dolichyl phosphate D-mannose + GDP in the cytosol. GDPmannose:dolichyl-phosphate O-beta-D-mannosyltransferase (EC 2.4.1.83), encoded by hals:D7D81_14135 or clg:Calag_0379.

Metabolism of xenobiotics by cytochrome P450
- Chloral hydrate + NADH + H+ ⇌ Trichloroethanol + H2O + NAD in the cytosol. Trichloroethanol:NAD+ oxidoreductase (EC 1.1.1.1), encoded by phy:AJ81_06075 or toc:Toce_0214.

Retinol metabolism
- Retinol + NAD ⇌ Retinal + NADH + H+ in the cytosol. Retinol Dehydrogenase (EC 1.1.1.1, 1.1.1.105), encoded by phy:AJ81_06075 or toc:Toce_0214.

Xylene degradation
- 2-Hydroxy-5-methyl-cis,cis-muconic semialdehyde + H2O → 2-Hydroxy-cis-hex-2,4-dienoate + Formate + H+ in the cytosol. 2-Hydroxy-5-methyl-cis,cis-muconic-semialdehyde formylhydrolase (EC 3.7.1.9), encoded by pnp:IJ22_48610.

Steroid degradation
- 1,4-Androstadiene-3,17-dione + NADH + O2 + H+ → 9alpha-Hydroxyandrosta-1,4-diene-3,17-dione + H2O + NAD in the cytosol. Androsta-1,4-Diene-3,17-Dione,Nadh:Oxygen Oxidoreductase (9Alpha-Hydroxylating) (EC 1.14.13.142), encoded by gmr:GmarT_59890.

Tropane, piperidine and pyridine alkaloid biosynthesis
- (E)-Cinnamoyl-CoA + PLCT ⇌ (R)-Phenyllactyl-CoA + H+ + (E)-Cinnamate in the cytosol. (E)-cinnamoyl-CoA:(R)-phenyllactate CoA-transferase (EC 2.8.3.17), encoded by cby:CLM_3725 or piv:NCTC13079_00074.

Caprolactam degradation
- N-Cyclohexylformamide + H+ ⇌ Cyclohexyl isocyanide + H2O in the cytosol. N-cyclohexylformamide hydro-lyase (EC 4.2.1.103), encoded by tgr:Tgr7_1680 or mey:TM49_15320.
- 2-Oxepanone + H2O → 6-Hydroxyhexanoate + H+ in the cytosol. epsilon-Caprolactone lactonohydrolase (EC 3.1.1.-, 3.1.1.17), encoded by kphy:AOZ06_24390 or lmoi:VV02_16325.

Synthesis and degradation of ketone bodies
- (R)-3-Hydroxybutanoate + NAD ⇌ NADH + H+ + Acetoacetate in the cytosol. 3-Hydroxybutanoate:Nad+ Oxidoreductase, Glyoxysome (EC 1.1.1.30), encoded by cdf:CD630_26790.
- HMG-CoA → Acetyl-CoA + Acetoacetate in the cytosol. Hydroxymethylglutaryl Coenzyme A Lyase (EC 4.1.3.4), encoded by cdc:CD196_0747.

Geraniol degradation
- 3-Hydroxy-3-(4-methylpent-3-en-1-yl)glutaryl-CoA ⇌ 7-Methyl-3-oxo-6-octenoyl-CoA + Acetate in the cytosol. 3-Hydroxy-3-(4-Methylpent-3-En-1-Yl)Glutaryl-Coa Acetate-Lyase (7-Methyl-3-Oxooct-6-Enoyl-Coa-Forming) (EC 4.1.3.26, 4.1.3.4), encoded by cdc:CD196_0747.

C5-Branched dibasic acid metabolism
- S-Citramalate + Succinyl-CoA ⇌ L-Citramalyl-CoA + Succinate in the cytosol. Succinyl-CoA:citramalate CoA-transferase (EC 2.8.3.7), encoded by cau:Caur_0178.

Carbon fixation pathways in prokaryotes
- Succinyl-CoA + L-Malate ⇌ Malyl-CoA + Succinate in the cytosol. Succinyl-Coa:Malate Coa-Transferase (EC 2.8.3.-, 2.8.3.22), encoded by cau:Caur_0178.
- Corrinoid + H+ + 5-Methyltetrahydrofolate ⇌ Methylcorrinoid + Tetrahydrofolate in the cytosol. 5-Methyltetrahydrofolate:Corrinoid Co-Methyltransferase (EC 2.1.1.-, 2.1.1.258, 2.3.1.169), encoded by cdf:CD630_07270.

citrate lyase activation
- ATP + Dephospho-CoA ⇌ 2'-(5''-triphosphoribosyl)-3'-dephospho-CoA + Adenine in the cytosol. Atp:3'-Dephospho-Coa 5-Triphosphoribosyltransferase (EC 2.4.2.52, 2.7.8.25), encoded by auh:AWM75_07060.

Phosphonate and phosphinate metabolism
- Phosphonoacetaldehyde + H2O → Phosphate + H+ + Acetaldehyde in the cytosol. 2-Phosphonoacetaldehyde phosphonohydrolase (EC 3.11.1.1), encoded by cdc:CD196_2693.

cyanate degradation
- H+ + H2CO3 ⇌ H2O + CO2 in the cytosol. Carbonic acid hydro-lyase (EC 4.2.1.1), encoded by aza:AZKH_0511 or cdf:CD630_22130.

Carotenoid biosynthesis
- Lycopene → gamma-Carotene in the cytosol. Lycopene Beta-Cyclase (EC 5.5.1.19), encoded by ava:Ava_4521.

vancomycin resistance I
- ATP + D-Alanine + D-Lactate ⇌ (2R)-2-(D-Alanyloxy)propanoic acid + ADP + Phosphate in the cytosol. D-Alanine:(R)-Lactate Ligase (Adp-Forming) (EC 6.1.2.1), encoded by efa:EF2294.

Arachidonic acid metabolism
- 15(S)-HPETE + 2 GSH → 15(S)-HETE + H2O + Oxidized glutathione in the cytosol. Glutathione: 15-HPETE oxidoreductase (EC 1.11.1.9), encoded by hyh:D3Y59_01250.
- 5(S)-HPETE + 2 GSH → 5-HETE + H2O + Oxidized glutathione in the cytosol. Glutathione: 5-HPETE oxidoreductase (EC 1.11.1.9), encoded by hyh:D3Y59_01250.

enterobacterial common antigen biosynthesis
- UDP-N-acetylglucosamine + Undecaprenylphosphate ⇌ Undecaprenyl diphospho N-acetyl-glucosamine + UMP in the cytosol. Udp-N-Acetyl-D-Glucosamine:Undecaprenyl-Phosphate N-Acetyl-D-Glucosamine Phosphotransferase (EC 2.7.8.33), encoded by pdc:CDIF630_01367.

Ether lipid metabolism
- Plasmenylethanolamine + H2O ⇌ 2-Acyl-1-(1-alkenyl)-sn-glycero-3-phosphate + H+ + Aminoethanol in the cytosol. R07385 (EC 3.1.4.4), encoded by pox:MB84_26790.

Biosynthesis of siderophore group nonribosomal peptides
- Isochorismate + H2O ⇌ 2,3-Dihydroxy-2,3-dihydrobenzoate + Pyruvate in the cytosol. Isochorismate pyruvate-hydrolase (EC 3.3.2.1), encoded by thp:BG95_01290.

acetyl-CoA fermentation to butanoate II
- 3-Hydroxybutanoyl-CoA + NADP ⇌ NADPH + H+ + Acetoacetyl-CoA in the cytosol. (S)-3-Hydroxybutanoyl-CoA:NADP+ oxidoreductase (EC 1.1.1.157, 1.1.1.36), encoded by cdf:CD630_10580.

nylon-6 oligomer degradation
- N-(6-Aminohexanoyl)-6-aminohexanoate + H2O ⇌ 2 Epsilcapramine in the cytosol. N-(6-Aminohexanoyl)-6-aminohexanoate amidohydrolase (EC 3.5.1.46), encoded by arr:ARUE_c40930.

Biosynthesis of 12-, 14- and 16-membered macrolides
- dTDP-L-mycarose + Demethyllactenocin ⇌ Demethylmacrocin + dTDP in the cytosol. Dtdp-L-Mycarose:Demethyllactenocin 4'-O-Alpha-Mycarosyltransferase (EC 2.4.1.-), encoded by ag:AAD41824.

L-histidine degradation I
- L-Histidine → Urocanate + NH3 in the cytosol. Histidase (EC 4.3.1.3), no gene assigned.

rubber biosynthesis
- Isopentenyldiphosphate + Farnesyldiphosphate → trans,trans,cis-Geranylgeranyl diphosphate + PPi + H+ in the cytosol. Farnesyl Diphosphate:Isopentenyl Diphosphate Farnesyl Cistransferase (EC 2.5.1.-), no gene assigned.

L-lysine biosynthesis I
- Pyruvate + L-Aspartate4-semialdehyde → Dihydrodipicolinate + 2 H2O + H+ in the cytosol. L-Aspartate-4-Semialdehyde Hydro-Lyase (Adding Pyruvate And Cyclizing) (EC 4.2.1.52), no gene assigned.

assimilatory sulfate reduction II
- 6 Oxidized-ferredoxins + 3 H2O + H2S ⇌ 6 Reduced-ferredoxins + 6 H+ + Sulfite in the cytosol. SULFITE-REDUCTASE-FERREDOXIN-RXN (EC 1.8.7.1), no gene assigned.

nitrate reduction I (denitrification)
- Nitrite [extracellular] + Nitrate [extracellular] ⇌ Nitrite [cytosol] + Nitrate [cytosol]. nitrate transport in via nitrite antiport, no gene assigned.

iron reduction and absorption
- 2 Fe2+ [extracellular] ⇌ 2 Fe2+ [cytosol]. RXN-9458.ce, no gene assigned.

oleoresin monoterpene volatiles biosynthesis
- Geranyldiphosphate → (-)-beta-Phellandrene + PPi + H+ in the cytosol. (-)-Beta-Phellandrene Synthase (EC 4.2.3.52), no gene assigned.

poly(ribitol phosphate) wall teichoic acid biosynthesis I (B. subtilis)
- Undecaprenyl diphospho N-acetyl-glucosamine + UDP-N-acetyl-D-mannosamine ⇌ N-Acetyl-beta-D-mannosaminyl-1,4-N-acetyl-D- glucosaminyldiphosphoundecaprenol + UDP in the cytosol. Udp-N-Acetyl-D-Mannosamine:N-Acetyl-Beta-D-Glucosaminyldiphosphoundecaprenol Beta-1,4-N-Acetylmannosaminyltransferase (EC 2.4.1.187), no gene assigned.

4-aminophenol degradation
- H2O + H+ + p-Aminophenol ⇌ NH3 + Quinol in the cytosol. benzene-1,4-diol synthase (EC 3.5.4.-), no gene assigned.

ATP biosynthesis
- H2O [extracellular] + ATP [cytosol] + 3 H+ [extracellular] ⇌ ADP [cytosol] + Phosphate [cytosol] + 4 H+ [cytosol]. Coupling Factors (F0, F1 And Cf1) (EC 3.6.3.14, 7.1.2.2), no gene assigned.

L-methionine biosynthesis IV (archaea)
- 3 H+ + H2S + L-Aspartate4-semialdehyde + 2 Reduced-ferredoxins ⇌ H2O + Homocysteine + 2 Oxidized-ferredoxins in the cytosol. rxn41427_c (EC 2.8.1.m), no gene assigned.

1,3-propanediol biosynthesis (engineered)
- D-Glucose [extracellular] + H+ [extracellular] ⇌ D-Glucose [cytosol] + H+ [cytosol]. D-glucose transport in via proton symport, no gene assigned.